A KEGG organism pathway
Organism: Stenotrophomonas sp. P2112 (Prokaryotes > Bacteria > other Gammaproteobacteria > Stenotrophomonas)
Genes are placed on KEGG's reference pathway by orthology. The organism may not use every step.
Only part of this genome's gene assignments is listed here.

Genes:
* rnc (ACEPA4_14735): ribonuclease III [K03685; EC 3.1.26.3]
* orn (ACEPA4_12280): oligoribonuclease [K13288; EC 3.1.-.-]

Name of this pathway: Ribosome biogenesis in eukaryotes - Stenotrophomonas sp. P2112
KEGG pathway stez03008
Class: Genetic Information Processing > Translation

Ribosomes are the cellular factories responsible for making proteins. In eukaryotes, ribosome biogenesis involves the production and correct assembly of four rRNAs and about 80 ribosomal proteins. It requires hundreds of factors not present in the mature particle. In the absence of these proteins, ribosome biogenesis is stalled and cell growth is terminated even under optimal growth conditions. The primary pre-rRNA transcript is assembled into the 90S pre-ribosome, which contains both 40S and 60S assembly factors. Within this complex, the pre-rRNA is cleaved. pre-60S ribosomes are subjected to several sequential processing steps in the nucleoplasm involving numerous assembly intermediates before it is exported to the cytoplasm and matured into the 60S ribosomal subunit. The pre-40S ribosome is matured to the small ribosomal subunit in the cytoplasm by cleavage.
